A KEGG organism pathway
Organism: Pseudomonas fluorescens Pf0-1 (Prokaryotes > Bacteria > other Gammaproteobacteria > Pseudomonas)
The steps and any description are KEGG's general ones. This genome's genes are matched to them by orthology.

Reaction sequence 1:
1. Uracil <=> 5,6-Dihydrouracil. 5,6-Dihydrouracil + NAD+ <=> Uracil + NADH + H+ (R00977, EC 1.3.1.1). Catalysed by dihydropyrimidine dehydrogenase (NAD+) subunit PreT: Pfl01_3442; dihydropyrimidine dehydrogenase (NAD+) subunit PreA: Pfl01_3443.
2. 5,6-Dihydrouracil <=> 3-Ureidopropionate. 5,6-Dihydrouracil + H2O <=> 3-Ureidopropionate (R02269, EC 3.5.2.2). Catalysed by dihydropyrimidinase: Pfl01_3441.
3. 3-Ureidopropionate <=> beta-Alanine. 3-Ureidopropionate + H2O <=> beta-Alanine + CO2 + Ammonia (R00905, EC 3.5.1.6). Catalysed by beta-ureidopropionase / N-carbamoyl-L-amino-acid hydrolase: Pfl01_3439, Pfl01_3896.
4. New starting compound: Thymine => (R)-5,6-Dihydrothymine. (R)-5,6-Dihydrothymine + NAD+ <=> Thymine + NADH + H+ (R11026, EC 1.3.1.1). Catalysed by dihydropyrimidine dehydrogenase (NAD+) subunit PreT: Pfl01_3442; dihydropyrimidine dehydrogenase (NAD+) subunit PreA: Pfl01_3443.
5. (R)-5,6-Dihydrothymine => (R)-3-Ureidoisobutyrate. (R)-5,6-Dihydrothymine + H2O <=> (R)-3-Ureidoisobutyrate (R03055, EC 3.5.2.2). Catalysed by dihydropyrimidinase: Pfl01_3441.
6. (R)-3-Ureidoisobutyrate => (R)-3-Amino-2-methylpropanoate. (R)-3-Ureidoisobutyrate + H2O <=> (R)-3-Amino-2-methylpropanoate + CO2 + Ammonia (R04666, EC 3.5.1.6). Catalysed by beta-ureidopropionase / N-carbamoyl-L-amino-acid hydrolase: Pfl01_3439, Pfl01_3896.

Further reactions:
Propanoyl-CoA <=> Propenoyl-CoA. Electron-transferring flavoprotein + Propanoyl-CoA <=> Reduced electron-transferring flavoprotein + Propenoyl-CoA (R04432, EC 1.3.8.1). Catalysed by butyryl-CoA dehydrogenase: Pfl01_2867.
Propanoyl-CoA <=> Propenoyl-CoA. Propanoyl-CoA + Oxygen <=> Propenoyl-CoA + Hydrogen peroxide (R12356, EC 1.3.3.6). Catalysed by acyl-CoA oxidase: Pfl01_2861.
Propenoyl-CoA <=> 3-Hydroxypropionyl-CoA. 3-Hydroxypropionyl-CoA <=> Propenoyl-CoA + H2O (R03045, EC 4.2.1.17). Catalysed by enoyl-CoA hydratase: Pfl01_2866; 3-hydroxyacyl-CoA dehydrogenase / enoyl-CoA hydratase / 3-hydroxybutyryl-CoA epimerase: Pfl01_1740; 3-hydroxyacyl-CoA dehydrogenase / enoyl-CoA hydratase / 3-hydroxybutyryl-CoA epimerase / enoyl-CoA isomerase: fadB (Pfl01_3879).
3-Oxopropanoate => Acetyl-CoA. 3-Oxopropanoate + CoA + NAD+ <=> Acetyl-CoA + CO2 + NADH + H+ (R00705, EC 1.2.1.18, 1.2.1.27). Catalysed by malonate-semialdehyde dehydrogenase (acetylating) / methylmalonate-semialdehyde dehydrogenase: Pfl01_0686, Pfl01_0695.
3-Oxopropanoate => Acetyl-CoA. 3-Oxopropanoate + CoA + NADP+ <=> Acetyl-CoA + CO2 + NADPH + H+ (R00706, EC 1.2.1.18). Catalysed by malonate-semialdehyde dehydrogenase (acetylating) / methylmalonate-semialdehyde dehydrogenase: Pfl01_0686, Pfl01_0695.
3-Oxopropanoate <=> beta-Alanine. L-Alanine + 3-Oxopropanoate <=> Pyruvate + beta-Alanine (R00907, EC 2.6.1.18). Catalysed by beta-alanine--pyruvate transaminase: Pfl01_0685.
beta-Alanine => Pantothenate. ATP + (R)-Pantoate + beta-Alanine <=> AMP + Diphosphate + Pantothenate (R02473, EC 6.3.2.1). Catalysed by pantoate--beta-alanine ligase: panC (Pfl01_4812).
3-Aminopropanal => beta-Alanine. 3-Aminopropanal + NAD+ + H2O <=> beta-Alanine + NADH + H+ (R00904, EC 1.2.1.3). Catalysed by aldehyde dehydrogenase (NAD+): Pfl01_2261.
4-Aminobutyraldehyde => 4-Aminobutanoate. 4-Aminobutyraldehyde + NAD+ + H2O <=> 4-Aminobutanoate + NADH + H+ (R02549, EC 1.2.1.19, 1.2.1.3). Catalysed by aldehyde dehydrogenase (NAD+): Pfl01_2261; aminobutyraldehyde dehydrogenase: Pfl01_1044, Pfl01_1049.

The pathway described above: beta-Alanine metabolism - Pseudomonas fluorescens Pf0-1
KEGG pathway pfo00410
Class: Metabolism > Metabolism of other amino acids

Modules complete in this genome:
Pyrimidine degradation, uracil => beta-alanine, thymine => 3-aminoisobutanoate (M00046)
